AGORA2 Helicobacter pylori R32b: NAD metabolism
Organism: Helicobacter pylori R32b
15 reactions and 13 genes.
Reactions are grouped by the subsystem they have in other AGORA2 strains.

- L-aspartate + Fumarate → proton + Iminoaspartate + Succinate in the cytoplasm. L-aspartate oxidase (EC 1.4.3.16), no gene assigned.
- Dihydroxyacetone phosphate + Iminoaspartate → 2 Water + hydrogenphosphate + quinolinate(2-) in the cytoplasm. quinolinate synthase (EC 4.1.99.-), encoded by 1145112.3.1435.peg.
- 2 proton + 5-Phospho-alpha-D-ribose 1-diphosphate + quinolinate(2-) → Carbon dioxide + Nicotinate D-ribonucleotide + Diphosphate in the cytoplasm. Nicotinate-Nucleotide Diphosphorylase (Carboxylating) (EC 2.4.2.19), encoded by 1145112.3.1434.peg.
- ATP + proton + Nicotinate D-ribonucleotide → Deamino-NAD+ + Diphosphate in the cytoplasm. Nicotinate-Nucleotide Adenylyltransferase (EC 2.7.7.1, 2.7.7.18), encoded by 1145112.3.1564_4.peg.
- ATP + Deamino-NAD+ + Ammonium → AMP + proton + Nicotinamide adenine dinucleotide + Diphosphate in the cytoplasm. NAD synthase (nh3) (EC 6.3.1.5, 6.3.5.1), encoded by 1145112.3.784.peg.
- Deamino-NAD+ + Water ⇌ AMP + 2 proton + Nicotinate D-ribonucleotide in the cytoplasm. Deamino-NAD+ Nucleotidohydrolase (EC 3.6.1.9), encoded by WP_000708960.1.
- 5,6-Dimethylbenzimidazole + Nicotinate D-ribonucleotide → N1-(5-Phospho-alpha-D-ribosyl)-5,6-dimethylbenzimidazole + proton + Nicotinate in the cytoplasm. Nicotinate-nucleotide dimethylbenzimidazole phosphoribosyltransferase (EC 2.4.2.21), no gene assigned.
- proton + Nicotinate + 5-Phospho-alpha-D-ribose 1-diphosphate → Nicotinate D-ribonucleotide + Diphosphate in the cytoplasm. NAPRTase (EC 2.4.2.11), encoded by WP_000559460.1.
- proton + Nicotinate + alpha-D-Ribose 1-phosphate ⇌ Nicotinate D-ribonucleoside + hydrogenphosphate in the cytoplasm. nucleotide phosphatase (EC 2.4.2.1), encoded by OUG_RS08775 or WP_000187701.1 or WP_001912339.1 or WP_000725378.1.
- Water + Nicotinamide adenine dinucleotide → AMP + 2 proton + NMN in the cytoplasm. NAD diphosphatase (EC 3.6.1.22, 3.6.1.9), encoded by WP_000708960.1.
- ATP + proton + NMN → Nicotinamide adenine dinucleotide + Diphosphate in the cytoplasm. nicotinamide-nucleotide adenylyltransferase (EC 2.7.7.1, 2.7.7.18), encoded by OUG_RS09760.
- ADP + proton + NMN → ATP + N-Ribosylnicotinamide in the cytoplasm. NMN phosphatase (EC 3.1.3.2), encoded by OUG_RS05900.
- hydrogenphosphate + N-Ribosylnicotinamide ⇌ proton + Nicotinamide + alpha-D-Ribose 1-phosphate in the cytoplasm. Purine-Nucleoside Phosphorylase (EC 2.4.2.-, 2.4.2.1), encoded by OUG_RS08775 or WP_000187701.1 or WP_001912339.1 or WP_000725378.1.
- ATP + Nicotinamide adenine dinucleotide → ADP + proton + Nicotinamide adenine dinucleotide phosphate in the cytoplasm. NAD Kinase (EC 2.7.1.23), encoded by OUG_RS02855.
- dTTP + Nicotinamide adenine dinucleotide → dTDP + proton + Nicotinamide adenine dinucleotide phosphate in the cytoplasm. NAD kinase (dTTP) (EC 2.7.1.23), encoded by OUG_RS02855.

Genes: WP_000708960.1, OUG_RS02855, 1145112.3.784.peg, WP_000559460.1, OUG_RS09760, OUG_RS05900, 1145112.3.1564_4.peg, 1145112.3.1434.peg, OUG_RS08775, WP_000187701.1, WP_001912339.1, WP_000725378.1, 1145112.3.1435.peg